One subsystem of Salmonella_SEED_model (Waschina/gapseqEval), a genome-scale metabolic model of an organism or community that the file does not name: 3 reactions and 6 genes.
The model file names no subsystems; reactions are grouped by the subsystem or pathway that their identifiers have in BiGG, VMH, KEGG or MetaCyc, so a group may be only a fragment of its pathway.

1. trans-3-Chloro-2-propene-1-ol:NAD+ oxidoreductase, EC 1.1.1.1
   NAD + trans-3-Chloro-2-propene-1-ol <-> NADH + H+ + 3-Chloroallyl aldehyde  (cytosol_0)
   Genes: 6666666.524383.peg.332 or 6666666.524383.peg.3694 or 6666666.524383.peg.4375 or 6666666.524383.peg.1268 or 6666666.524383.peg.1525

2. cis-3-Chloro-2-propene-1-ol:NAD+ oxidoreductase, EC 1.1.1.1
   NAD + cis-3-Chloro-2-propene-1-ol <-> NADH + H+ + cis-3-Chloroallyl aldehyde  (cytosol_0)
   Genes: 6666666.524383.peg.332 or 6666666.524383.peg.3694 or 6666666.524383.peg.1268 or 6666666.524383.peg.4375 or 6666666.524383.peg.1525

3. dichloromethane chloride lyase adding H2O chloride hydrolysing formaldehyde forming, EC 4.5.1.3
   H2O + Dichloromethane <-> Formaldehyde + 2 H+ + 2 Cl-  (cytosol_0)
   Genes: 6666666.524383.peg.3906

Subsystem: Chloroalkane and chloroalkene degradation